One subsystem of reduced_model_S20 (LewisLabUCSD/iCHO3K), a genome-scale metabolic model of an organism or community that the file does not name: 3 reactions and 2 genes.

1. C8:0 acylcarnitine transport to mitochondria
   octanoyl carnitine [cytosol] -> octanoyl carnitine [mitochondrion]
   Genes: Slc25a20

2. carnitine O-acetyltransferase, EC 2.3.1.7
   acetyl-coa + l-carnitine <-> CoA + o acetylcarnitine c9h17no4  (cytosol)
   Genes: Crat

3. Malonyl carnitine transport into mitochondria
   Malonylcarnitine [cytosol] -> Malonylcarnitine [mitochondrion]
   Genes: Slc25a20

Genes: Slc25a20, Crat

Subsystem: CARNITINE SHUTTLE